A KEGG organism pathway
Organism: Halomonas sp. BDJS001 (Prokaryotes > Bacteria > other Gammaproteobacteria > Halomonas)
The steps and any description are KEGG's general ones. This genome's genes are matched to them by orthology.

Reactions
5-Oxoproline => L-Glutamate. ATP + 5-Oxoproline + 2 H2O <=> ADP + Orthophosphate + L-Glutamate (R00251, EC 3.5.2.9). Catalysed by 5-oxoprolinase (ATP-hydrolysing) subunit A: OM794_20090; 5-oxoprolinase (ATP-hydrolysing) subunit B: pxpB (OM794_20095); 5-oxoprolinase (ATP-hydrolysing) subunit C: OM794_20100.
Glutathione => Cys-Gly + L-Glutamate. Glutathione + H2O <=> Cys-Gly + L-Glutamate (R00494, EC 3.4.19.13). Catalysed by gamma-glutamyltranspeptidase / glutathione hydrolase: OM794_04990, ggt (OM794_11935).
Glutathione + L-Amino acid => (5-L-Glutamyl)-L-amino acid + Cys-Gly. Glutathione + L-Amino acid <=> Cys-Gly + (5-L-Glutamyl)-L-amino acid (R01262, EC 2.3.2.2). Catalysed by gamma-glutamyltranspeptidase / glutathione hydrolase: OM794_04990, ggt.
R-S-Glutathione => R-S-Cysteinylglycine + L-Glutamate. R-S-Glutathione + H2O <=> R-S-Cysteinylglycine + L-Glutamate (R03916, EC 2.3.2.2). Catalysed by gamma-glutamyltranspeptidase / glutathione hydrolase: OM794_04990, ggt.
Glutathione <=> Cys-Gly + 5-Oxoproline (R11861, EC 4.3.2.7). Catalysed by glutathione-specific gamma-glutamylcyclotransferase: OM794_19575.

The pathway described above: Glutathione metabolism - Halomonas sp. BDJS001
KEGG pathway habd00480
Class: Metabolism > Metabolism of other amino acids
